One subsystem of Path2Models BMID000000141919, a genome-scale metabolic model of Ralstonia pickettii (strain 12J): 1 reaction and 1 gene.
The model assigns no subsystems; reactions are grouped by the KEGG pathway of their KEGG reaction, so a group may be only a fragment of its pathway. Arrows are two-way because the pipeline did not curate directions.

1. S-Adenosyl-L-methionine:thiopurine S-methyltransferase, EC 2.1.1.67
   H(+) + 6-methylthiopurine + S-adenosyl-L-homocysteine ⇌ purine-6-thiol + S-adenosyl-L-methionine  (intracellular)
   Genes: MetaCyc_GH94_337_MONOMER

Subsystem: Drug metabolism - other enzymes